Cardiolipin Biosynthesis CL(i-13:0/i-17:0/i-14:0/i-21:0) (SMP0058665, PW059590)

Organism: Homo sapiens
Category: Disease

Reactions and transport
1. NADH + Dihydroxyacetone phosphate + Hydrogen Ion => NAD + Glycerol 3-phosphate; catalyst: Glycerol-3-phosphate dehydrogenase [NAD(+)], cytoplasmic (GPD1)
2. Isotridecanoyl-CoA + Glycerol 3-phosphate => Coenzyme A + LPA(i-13:0/0:0); catalyst: Glycerol-3-phosphate acyltransferase 1, mitochondrial (GPAM)
3. LPA(i-13:0/0:0) + Isoheptadecanoyl-CoA => Coenzyme A + PA(i-13:0/i-17:0); catalyst: 1-acyl-sn-glycerol-3-phosphate acyltransferase epsilon (AGPAT5)
4. Cytidine triphosphate + PA(i-13:0/i-17:0) => CDP-DG(i-13:0/i-17:0) + Pyrophosphate; catalyst: Phosphatidate cytidylyltransferase 2 (CDS2); EC 2.7.7.41
5. CDP-DG(i-13:0/i-17:0) + Glycerol 3-phosphate => Cytidine monophosphate + PGP(i-13:0/i-17:0); catalyst: CDP-diacylglycerol--glycerol-3-phosphate 3-phosphatidyltransferase, mitochondrial (PGS1); EC 2.7.8.5
6. Water + PGP(i-13:0/i-17:0) => PG(i-13:0/i-17:0) + Phosphate; catalyst: Phosphatidylglycerophosphatase and protein-tyrosine phosphatase 1 (PTPMT1)
7. PG(i-13:0/i-17:0) + CDP-DG(i-14:0/i-21:0) => Cytidine monophosphate + CL(i-13:0/i-17:0/i-14:0/i-21:0); catalyst: Cardiolipin synthase (CRLS1)

Linked pathways
Glycolysis via Dihydroxyacetone phosphate

Proteins
Phosphatidate cytidylyltransferase 2 (CDS2, O95674); Cardiolipin synthase (CRLS1, Q9UJA2); CDP-diacylglycerol--glycerol-3-phosphate 3-phosphatidyltransferase, mitochondrial (PGS1, Q32NB8); Glycerol-3-phosphate acyltransferase 1, mitochondrial (GPAM, Q9HCL2); Glycerol-3-phosphate dehydrogenase [NAD(+)], cytoplasmic (GPD1, P21695); Phosphatidylglycerophosphatase and protein-tyrosine phosphatase 1 (PTPMT1, Q8WUK0); 1-acyl-sn-glycerol-3-phosphate acyltransferase epsilon (AGPAT5, Q9NUQ2)

Metabolites
CDP-DG(i-13:0/i-17:0); CDP-DG(i-14:0/i-21:0); CL(i-13:0/i-17:0/i-14:0/i-21:0); Coenzyme A; Cytidine monophosphate; Cytidine triphosphate; Dihydroxyacetone phosphate; Glycerol 3-phosphate; Hydrogen Ion; Isoheptadecanoyl-CoA; Isotridecanoyl-CoA; LPA(i-13:0/0:0); NAD; NADH; PA(i-13:0/i-17:0); PG(i-13:0/i-17:0); PGP(i-13:0/i-17:0); Phosphate; Pyrophosphate; Water

Description
Cardiolipin (CL) is an important component of the inner mitochondrial membrane where it constitutes about 20% of the total lipid composition. It is essential for the optimal function of numerous enzymes that are involved in mitochondrial energy metabolism. (Wikipedia) Cardiolipin biosynthesis occurs mainly in the mitochondria, but there also exists an alternative synthesis route for CDP-diacylglycerol that takes place in the endoplasmic reticulum. This second route may supplement this pathway. All membrane-localized enzymes are coloured dark green in the image. First, dihydroxyacetone phosphate (or glycerone phosphate) from glycolysis is used by the cytosolic enzyme glycerol-3-phosphate dehydrogenase [NAD(+)] to synthesize sn-glycerol 3-phosphate. Second, the mitochondrial outer membrane enzyme glycerol-3-phosphate acyltransferase esterifies an acyl-group to the sn-1 position of sn-glycerol 3-phosphate to form 1-acyl-sn-glycerol 3-phosphate (lysophosphatidic acid or LPA). Third, the enzyme 1-acyl-sn-glycerol-3-phosphate acyltransferase converts LPA into phosphatidic acid (PA or 1,2-diacyl-sn-glycerol 3-phosphate) by esterifying an acyl-group to the sn-2 position of the glycerol backbone. PA is then transferred to the inner mitochondrial membrane to continue cardiolipin synthesis. Fourth, magnesium-dependent phosphatidate cytidylyltransferase catalyzes the conversion of PA into CDP-diacylglycerol. Fifth, CDP-diacylglycerol--glycerol-3-phosphate 3-phosphatidyltransferase synthesizes phosphatidylglycerophosphate (PGP). Sixth, phosphatidylglycerophosphatase and protein-tyrosine phosphatase dephosphorylates PGP to form phosphatidylglycerol (PG). Last, cardiolipin synthase catalyzes the synthesis of cardiolipin by transferring a phosphatidyl group from a second CDP-diacylglycerol to PG. It requires a divalent metal cation cofactor. Newly synthesized cardiolipins undergo remodeling, a process carried out by the enzyme tafazzin. A mutated tafazzin gene disrupts this post-synthetic remodeling and causes Barth syndrome (BTHS), an X-linked human disease (PMID: 16973164). BTHS patients seem to lack acyl specificity and consequently, many potential cardiolipin species can exist (PMID: 16226238).

References
PMID 16678169, PMID 21173190, PMID 22409430, PMID 18238778, PMID 16460752, PMID 24549054, PMID 7772607, PMID 14702039, PMID 17974005